One subsystem of The Consensus Genome-Scale Metabolic Model of Yeast (hongzhonglu/digital_cell_course), a genome-scale metabolic model of Saccharomyces cerevisiae S288C: 26 reactions and 15 genes.

1. adenosylmethionine decarboxylase, EC 4.1.1.50
   H+ + S-adenosyl-L-methionine -> CO2 + S-adenosylmethioninamine  (cytoplasm)
   Genes: SPE2 [YOL052C]
   Evidence: PMID 3087344

2. spermidine synthase, EC 2.5.1.16
   putrescine + S-adenosylmethioninamine -> 5'-S-methyl-5'-thioadenosine + H+ + spermidine  (cytoplasm)
   Genes: SPE3 [YPR069C]

3. deoxyhypusine synthase, cytosolic/mitochondrial, EC 2.5.1.46
   H2O [cytoplasm] + spermidine [cytoplasm] + ubiquinone-6 [mitochondrion] -> 4-aminobutanal [cytoplasm] + trimethylenediamine [cytoplasm] + ubiquinol-6 [mitochondrion]
   Genes: DYS1 [YHR068W]

4. spermine synthase, EC 2.5.1.22
   S-adenosylmethioninamine + spermidine -> 5'-S-methyl-5'-thioadenosine + H+ + spermine  (cytoplasm)
   Genes: SPE4 [YLR146C]

5. poylamine oxidase, EC 1.5.3.17
   H2O + oxygen + spermine -> 3-aminopropanal + hydrogen peroxide + spermidine  (cytoplasm)
   Genes: FMS1 [YMR020W]
   Evidence: PMID 12670477

6. spermidine acetyltransferase
   acetyl-CoA + spermidine -> CoA + H+ + N(1)-acetylspermidine  (cytoplasm)

7. polyamine oxidase, EC 1.5.3.17
   H2O + N(1)-acetylspermidine + oxygen -> 3-aminopropanal + hydrogen peroxide + N-acetylputrescine  (cytoplasm)
   Genes: FMS1 [YMR020W]
   Evidence: PMID 12670477

8. diamine transaminase
   acetyl-CoA + spermine -> CoA + H+ + N(1)-acetylspermine  (cytoplasm)
   Genes: PAA1 [YDR071C]

9. poylamine oxidase, EC 1.5.3.17
   H2O + N(1)-acetylspermine + oxygen -> 3-aminopropanal + hydrogen peroxide + N(1)-acetylspermidine  (cytoplasm)
   Genes: FMS1 [YMR020W]
   Evidence: PMID 12670477

10. Aminobutyraldehyde dehydrogenase, EC 1.2.1.5
   4-aminobutanal + H2O + NAD -> gamma-aminobutyrate + 2 H+ + NADH  (mitochondrion)
   Genes: ALD4 [YOR374W]

11. L-1-pyrroline-3-hydroxy-5-carboxylate dehydrogenase, EC 1.2.1.88
   1-pyrroline-3-hydroxy-5-carboxylic acid + 2 H2O + NAD <-> erythro-4-hydroxy-L-glutamic acid + H+ + NADH  (mitochondrion)
   Genes: PUT2 [YHR037W]

12. L-4-hydroxyglutamate semialdehyde dehydrogenase, EC 1.2.1.88
   H2O + L-4-hydroxyglutamic semialdehyde + NAD <-> erythro-4-hydroxy-L-glutamic acid + 2 H+ + NADH  (mitochondrion)
   Genes: PUT2 [YHR037W]

13. L-erythro-4-hydroxyglutamate:2-oxoglutarate aminotransferase, EC 2.6.1.1
   2-oxoglutarate + erythro-4-hydroxy-L-glutamic acid -> 4-hydroxy-2-oxoglutarate + L-glutamate  (mitochondrion)
   Genes: AAT1 [YKL106W]

14. L-erythro-4-hydroxyglutamate:2-oxoglutarate aminotransferase, EC 2.6.1.1
   2-oxoglutarate + erythro-4-hydroxy-L-glutamic acid -> 4-hydroxy-2-oxoglutarate + L-glutamate  (cytoplasm)
   Genes: AAT2 [YLR027C]

15. glutamate 5-kinase, EC 2.7.2.11
   ATP + L-glutamate -> ADP + L-gamma-glutamyl phosphate  (cytoplasm)
   Genes: PRO1 [YDR300C]

16. glutamate-5-semialdehyde dehydrogenase, EC 1.2.1.41
   H+ + L-gamma-glutamyl phosphate + NADPH -> L-glutamic 5-semialdehyde + NADP(+) + phosphate  (cytoplasm)
   Genes: PRO2 [YOR323C]

17. L-glutamate 5-semialdehyde dehydratase
   L-glutamic 5-semialdehyde <-> 1-pyrroline-5-carboxylate + H+ + H2O  (cytoplasm)

18. pyrroline-5-carboxylate reductase, EC 1.5.1.2
   1-pyrroline-5-carboxylate + 2 H+ + NADPH -> L-proline + NADP(+)  (cytoplasm)
   Genes: PRO3 [YER023W]

19. L-erythro-4-hydroxyglutamate:2-oxoglutarate aminotransferase, EC 2.6.1.1
   2-oxoglutarate + erythro-4-hydroxy-L-glutamic acid -> 4-hydroxy-2-oxoglutarate + L-glutamate  (peroxisome)
   Genes: AAT2 [YLR027C]

20. ornithine decarboxylase, EC 4.1.1.17
   H+ + ornithine -> CO2 + putrescine  (cytoplasm)
   Genes: SPE1 [YKL184W]

21. ornithine transaminase, EC 2.6.1.13
   2-oxoglutarate + ornithine -> L-glutamate + L-glutamic 5-semialdehyde  (cytoplasm)
   Genes: CAR2 [YLR438W]

22. L-1-pyrroline-3-hydroxy-5-carboxylate spontaneous conversion to L-4-hydroxyglutamate semialdehyde
   1-pyrroline-3-hydroxy-5-carboxylic acid + H+ + H2O -> L-4-hydroxyglutamic semialdehyde  (mitochondrion)

23. R07420
   N-phosphocreatine -> phosphate + creatinine  (cytoplasm)
   Note: added after the Biolog update (PR #149); seed:rxn05129;N-phosphocreatine_P Source

24. ATP:L-arginine Nomega-phosphotransferase, EC 2.7.3.3
   ADP + H+ + N(omega)-phospho-L-arginine <-> ATP + L-arginine  (cytoplasm)
   Note: added after the Biolog update (PR #149); rhea:22940;N(omega)-phospho-L-arginine_P Source

25. L-hydroxyproline reductase (NADP), EC 1.5.1.2
   1-pyrroline-3-hydroxy-5-carboxylic acid + 2 H+ + NADPH -> NADP(+) + trans-4-hydroxy-L-proline  (cytoplasm)
   Genes: PRO3 [YER023W]

26. trans-4-hydroxy-L-proline dehydrogenase, EC 1.5.1.2
   NAD + trans-4-hydroxy-L-proline <-> 1-pyrroline-3-hydroxy-5-carboxylic acid + 2 H+ + NADH  (cytoplasm)
   Genes: PRO3 [YER023W]
   Note: New rxns from databases curation (PR #304)

Subsystem: Arginine and proline metabolism